Cardiolipin Biosynthesis CL(15:0/a-21:0/i-24:0/25:0) (SMP0300871)

Organism: Mus musculus
Category: Metabolite Pathway / Metabolic

Summary
Cardiolipin (CL) is an important component of the inner mitochondrial membrane where it constitutes about 20% of the total lipid composition. It is essential for the optimal function of numerous enzymes that are involved in mitochondrial energy metabolism (Wikipedia). Cardiolipin biosynthesis occurs mainly in the mitochondria, but there also exists an alternative synthesis route for CDP-diacylglycerol that takes place in the endoplasmic reticulum. This second route may supplement this pathway. All membrane-localized enzymes are coloured dark green in the image. First, dihydroxyacetone phosphate (or glycerone phosphate) from glycolysis is used by the cytosolic enzyme glycerol-3-phosphate dehydrogenase [NAD(+)] to synthesize sn-glycerol 3-phosphate. Second, the mitochondrial outer membrane enzyme glycerol-3-phosphate acyltransferase esterifies an acyl-group to the sn-1 position of sn-glycerol 3-phosphate to form 1-acyl-sn-glycerol 3-phosphate (lysophosphatidic acid or LPA). Third, the enzyme 1-acyl-sn-glycerol-3-phosphate acyltransferase converts LPA into phosphatidic acid (PA or 1,2-diacyl-sn-glycerol 3-phosphate) by esterifying an acyl-group to the sn-2 position of the glycerol backbone. PA is then transferred to the inner mitochondrial membrane to continue cardiolipin synthesis. Fourth, magnesium-dependent phosphatidate cytidylyltransferase catalyzes the conversion of PA into CDP-diacylglycerol. Fifth, CDP-diacylglycerol--glycerol-3-phosphate 3-phosphatidyltransferase synthesizes phosphatidylglycerophosphate (PGP). Sixth, phosphatidylglycerophosphatase and protein-tyrosine phosphatase dephosphorylates PGP to form phosphatidylglycerol (PG). Last, cardiolipin synthase catalyzes the synthesis of cardiolipin by transferring a phosphatidyl group from a second CDP-diacylglycerol to PG. It requires a divalent metal cation cofactor.

References
PMID 3027100, PMID 3755721, PMID 3015943, PMID 1721057, PMID 16682971, PMID 16141072